Glycolysis / Gluconeogenesis in Synechococcus elongatus (strain PCC 7942)
Subsystem of Path2Models BMID000000140884, a genome-scale metabolic model of Synechococcus elongatus (strain PCC 7942). It holds 38 reactions and 31 genes.
The model assigns no subsystems; reactions are grouped by the KEGG pathway of their KEGG reaction, so a group may be only a fragment of its pathway. Arrows are two-way because the pipeline did not curate directions.

- D-fructofuranose 1,6-bisphosphate(4-) <=> D-glyceraldehyde 3-phosphate + glycerone phosphate in the intracellular. D-fructose-1,6-bisphosphate D-glyceraldehyde-3-phosphate-lyase (glycerone-phosphate-forming) (EC 4.1.2.13), encoded by Synpcc7942_1443. KEGG R01068, R01070.
- H(+) + NADH(2-) + 3-phosphonato-D-glyceroyl phosphate(4-) <=> D-glyceraldehyde 3-phosphate + NAD(+) + phosphate in the intracellular. D-glyceraldehyde-3-phosphate:NAD+ oxidoreductase (phosphorylating) (EC 1.2.1.12, 1.2.1.13, 1.2.1.59), encoded by Synpcc7942_0245 or Synpcc7942_1939 or Synpcc7942_1742. KEGG R01061.
- glycerone phosphate <=> D-glyceraldehyde 3-phosphate in the intracellular. D-glyceraldehyde-3-phosphate aldose-ketose-isomerase (EC 5.3.1.1), encoded by Synpcc7942_1261. KEGG R01015.
- H(+) + 3-phosphonato-D-glyceroyl phosphate(4-) + NADPH <=> NADP(+) + D-glyceraldehyde 3-phosphate + phosphate in the intracellular. D-glyceraldehyde-3-phosphate:NADP+ oxidoreductase (phosphorylating) (EC 1.2.1.13, 1.2.1.59), encoded by Synpcc7942_1742 or Synpcc7942_0245 or Synpcc7942_1939. KEGG R01063.
- H2O + NADP(+) + acetaldehyde <=> 2 H(+) + acetate + NADPH in the intracellular. Acetaldehyde:NADP+ oxidoreductase (EC 1.2.1.3, 1.2.1.4, 1.2.1.5), encoded by Synpcc7942_0489. KEGG R00711.
- H2O + acetaldehyde + NAD(+) <=> 2 H(+) + NADH(2-) + acetate in the intracellular. Acetaldehyde:NAD+ oxidoreductase (EC 1.17.1.4, 1.2.1.18, 1.2.1.19, 1.2.1.21, 1.2.1.22, 1.2.1.24, 1.2.1.28, 1.2.1.3, 1.2.1.31, 1.2.1.32, 1.2.1.36, 1.2.1.39, 1.2.1.41, 1.2.1.46, 1.2.1.47, 1.2.1.48, 1.2.1.5, 1.2.1.69, 1.2.1.8, 1.5.1.12), encoded by Synpcc7942_0489. KEGG R00710.
- diphosphate(3-) + AMP + acetyl-CoA(4-) <=> CoA + acetate + ATP in the intracellular. Acetate:CoA ligase (AMP-forming) (EC 6.2.1.1), encoded by Synpcc7942_1352. KEGG R00235.
- CoA + acetate + ATP <=> acetyl-CoA(4-) + ADP + phosphate in the intracellular. Acetate:CoA ligase (ADP-forming) (EC 6.2.1.13), encoded by Synpcc7942_1352. KEGG R00229.
- dihydrolipoylprotein + acetyl-CoA(4-) <=> CoA + [Dihydrolipoyllysine-residue acetyltransferase] S-acetyldihydrolipoyllysine in the intracellular. acetyl-CoA:enzyme N6-(dihydrolipoyl)lysine S-acetyltransferase (EC 2.3.1.12), encoded by Synpcc7942_1068 or Synpcc7942_0143 or Synpcc7942_1198 or Synpcc7942_1944. KEGG R02569.
- H(+) + [Dihydrolipoyllysine-residue acetyltransferase] S-acetyldihydrolipoyllysine + Thiamine diphosphate <=> 2-Hydroxyethyl-ThPP + Enzyme N6-(lipoyl)lysine in the intracellular. R03270 (EC 1.2.4.1), encoded by Synpcc7942_0143 or Synpcc7942_1944 or Synpcc7942_1068 or Synpcc7942_1198. KEGG R03270.
- H(+) + H(+) + pyruvate + Thiamine diphosphate <=> CO(2) + 2-Hydroxyethyl-ThPP in the intracellular. pyruvate:thiamin diphosphate acetaldehydetransferase (decarboxylating) (EC 1.2.4.1, 2.2.1.6, 4.1.1.1), encoded by Synpcc7942_0143 or Synpcc7942_1944 or Synpcc7942_0139 or Synpcc7942_2434 or Synpcc7942_1068 or Synpcc7942_1198. KEGG R00014.
- H(+) + CO(2) + reduced ferredoxin + acetyl-CoA(4-) <=> CoA + oxidized ferredoxin + pyruvate in the intracellular. pyruvate:ferredoxin 2-oxidoreductase (CoA-acetylating) (EC 1.2.7.-, 1.2.7.1), encoded by Synpcc7942_0143 or Synpcc7942_1068 or Synpcc7942_1198 or Synpcc7942_1944 or Synpcc7942_2384. KEGG R01196.
- pyruvate + ATP <=> H(+) + ADP + phosphoenolpyruvate in the intracellular. ATP:pyruvate 2-O-phosphotransferase (EC 2.7.1.40), encoded by Synpcc7942_0098 or Synpcc7942_2497 or Synpcc7942_0781. KEGG R00200.
- H2O + phosphoenolpyruvate <=> 2-phospho-D-glycerate in the intracellular. 2-phospho-D-glycerate hydro-lyase (phosphoenolpyruvate-forming) (EC 4.2.1.11), encoded by Synpcc7942_0639. KEGG R00658.
- 3-phospho-D-glycerate <=> 2-phospho-D-glycerate in the intracellular. 2-Phospho-D-glycerate 2,3-phosphomutase (EC 5.4.2.1, 5.4.2.4), encoded by Synpcc7942_0469 or Synpcc7942_0485. KEGG R01518.
- CO(2) + ADP + phosphoenolpyruvate <=> ATP + oxaloacetate in the intracellular. ATP:oxaloacetate carboxy-lyase (transphosphorylating;phosphoenolpyruvate-forming) (EC 4.1.1.49), encoded by Synpcc7942_2252. KEGG R00341.
- H(+) + oxaloacetate + GTP <=> CO(2) + GDP(2-) + phosphoenolpyruvate in the intracellular. GTP:oxaloacetate carboxy-lyase (adding GTP;phosphoenolpyruvate-forming) (EC 4.1.1.32), encoded by Synpcc7942_2252. KEGG R00431.
- H(+) + CO(2) + phosphoenolpyruvate + IDP <=> ITP(3-) + oxaloacetate in the intracellular. ITP:oxaloacetate carboxy-lyase (adding ITP; phosphoenolpyruvate-forming) (EC 4.1.1.32, 4.1.1.49), encoded by Synpcc7942_2252. KEGG R00726.
- H(+) + NADH(2-) + Enzyme N6-(lipoyl)lysine <=> dihydrolipoylprotein + NAD(+) in the intracellular. enzyme N6-(dihydrolipoyl)lysine:NAD+ oxidoreductase (EC 1.8.1.4), encoded by Synpcc7942_1198 or Synpcc7942_0143 or Synpcc7942_1068 or Synpcc7942_1944. KEGG R07618.
- H(+) + NADH(2-) + acetaldehyde <=> ethanol + NAD(+) in the intracellular. ethanol:NAD+ oxidoreductase (EC 1.1.1.1, 1.1.1.6, 1.1.1.71, 1.1.1.78), encoded by Synpcc7942_0459. KEGG R00754.
- H(+) + NADPH + acetaldehyde <=> ethanol + NADP(+) in the intracellular. Ethanol:NADP+ oxidoreductase (EC 1.1.1.1, 1.1.1.184, 1.1.1.191, 1.1.1.2, 1.1.1.21, 1.1.1.215, 1.1.1.263, 1.1.1.265, 1.1.1.283, 1.1.1.71, 1.1.1.72, 1.1.1.79, 1.1.1.91), encoded by Synpcc7942_0459. KEGG R00746.
- 2 H(+) + 2 ferrocytochrome c + acetaldehyde <=> 2 ferricytochrome c + ethanol in the intracellular. ethanol:cytochrome c oxidoreductase (EC 1.1.2.8), encoded by Synpcc7942_0459. KEGG R05198.
- 2 H(+) + 2 a reduced cytochrome cL + acetaldehyde <=> ethanol + 2 Cytochrome cL in the intracellular. ethanol:cytochrome c oxidoreductase (EC 1.1.2.7), encoded by Synpcc7942_0459. KEGG R09127.
- H(+) + D-fructofuranose 1,6-bisphosphate(4-) + ADP <=> ATP + beta-D-fructofuranose 6-phosphate(2-) in the intracellular. ATP:D-fructose-6-phosphate 1-phosphotransferase (EC 2.7.1.11), encoded by Synpcc7942_0592 or Synpcc7942_0505 or Synpcc7942_2335. KEGG R00756, R04779.
- H2O + D-fructofuranose 1,6-bisphosphate(4-) <=> beta-D-fructofuranose 6-phosphate(2-) + phosphate in the intracellular. D-Fructose-1,6-bisphosphate 1-phosphohydrolase (EC 3.1.3.11), encoded by Synpcc7942_0505 or Synpcc7942_2335 or Synpcc7942_0592. KEGG R00762, R04780.
- beta-D-fructofuranose 6-phosphate(2-) <=> alpha-D-glucose 6-phosphate(2-) in the intracellular. alpha-D-Glucose 6-phosphate ketol-isomerase (EC 5.3.1.9), encoded by Synpcc7942_2029. KEGG R02740.
- alpha-D-glucose 6-phosphate(2-) <=> alpha-D-glucose 1-phosphate(2-) in the intracellular. alpha-D-Glucose 1-phosphate 1,6-phosphomutase (EC 5.4.2.10, 5.4.2.2, 5.4.2.5, 5.4.2.6, 5.4.2.8), encoded by Synpcc7942_0156. KEGG R00959.
- alpha-D-glucose 6-phosphate(2-) <=> beta-D-glucose 6-phosphate(2-) in the intracellular. alpha-D-Glucose 6-phosphate ketol-isomerase (EC 5.1.3.15, 5.3.1.9), encoded by Synpcc7942_2029 or Synpcc7942_0846. KEGG R02739.
- beta-D-fructofuranose 6-phosphate(2-) <=> beta-D-glucose 6-phosphate(2-) in the intracellular. D-glucose-6-phosphate aldose-ketose-isomerase (EC 5.3.1.9), encoded by Synpcc7942_2029. KEGG R00771, R03321.
- H(+) + beta-D-glucose 6-phosphate(2-) + ADP <=> beta-D-glucose + ATP in the intracellular. ATP:beta-D-glucose 6-phosphotransferase (EC 2.7.1.1, 2.7.1.2), encoded by Synpcc7942_0221 or Synpcc7942_2111. KEGG R01600.
- beta-D-glucose + an oligophosphate <=> an oligophosphate + beta-D-glucose 6-phosphate(2-) in the intracellular. Polyphosphate:D-glucose 6-phosphotransferase (EC 2.7.1.63), encoded by Synpcc7942_0221 or Synpcc7942_2111. KEGG R02187.
- an oligophosphate + alpha-D-glucose <=> an oligophosphate + alpha-D-glucose 6-phosphate(2-) in the intracellular. Polyphosphate:D-glucose 6-phosphotransferase (EC 2.7.1.63), encoded by Synpcc7942_0221 or Synpcc7942_2111. KEGG R02189.
- H(+) + alpha-D-glucose 6-phosphate(2-) + ADP <=> ATP + alpha-D-glucose in the intracellular. ATP:alpha-D-glucose 6-phosphotransferase (EC 2.7.1.1, 2.7.1.2), encoded by Synpcc7942_0221 or Synpcc7942_2111. KEGG R01786.
- H2O + alpha-D-glucose 6-phosphate(2-) <=> phosphate + alpha-D-glucose in the intracellular. alpha-D-Glucose 6-phosphate phosphohydrolase (EC 3.1.3.9), encoded by Synpcc7942_0221 or Synpcc7942_2111. KEGG R01788.
- H(+) + AMP + alpha-D-glucose 6-phosphate(2-) <=> ADP + alpha-D-glucose in the intracellular. ADP:D-glucose 6-phosphotransferase (EC 2.7.1.147), encoded by Synpcc7942_0221 or Synpcc7942_2111. KEGG R09085.
- H(+) + AMP + beta-D-glucose 6-phosphate(2-) <=> beta-D-glucose + ADP in the intracellular. ADP:D-glucose 6-phosphotransferase (EC 2.7.1.147), encoded by Synpcc7942_0221 or Synpcc7942_2111. KEGG R09086.
- H(+) + AMP + D-fructofuranose 1,6-bisphosphate(4-) <=> ADP + beta-D-fructofuranose 6-phosphate(2-) in the intracellular. ADP:D-fructose-6-phosphate 1-phosphotransferase (EC 2.7.1.146), encoded by Synpcc7942_0505 or Synpcc7942_0592 or Synpcc7942_2335. KEGG R05805, R09084.
- 3-phosphonato-D-glyceroyl phosphate(4-) + ADP <=> 3-phospho-D-glycerate + ATP in the intracellular. ATP:3-phospho-D-glycerate 1-phosphotransferase (EC 2.7.2.3), encoded by Synpcc7942_1116. KEGG R01512.